AGORA 1.03 Desulfovibrio desulfuricans subsp. desulfuricans DSM 642: Folate metabolism
Organism: Desulfovibrio desulfuricans subsp. desulfuricans DSM 642
31 reactions and 14 genes.

1. 4-amino-4-deoxychorismate synthase, EC 2.6.1.85
   chorismate + L-glutamine -> 4-amino-4-deoxychorismate + L-glutamate(1-)  (cytosol)
   Genes: g.207114.CDS.2669

2. 4-aminobenzoate synthase, EC 4.1.3.38
   4-amino-4-deoxychorismate -> 4-Aminobenzoate + proton + pyruvate  (cytosol)

3. dihydropteroate synthase
   2-Amino-4-hydroxy-6-hydroxymethyl-7,8-dihydropteridine + 4-Aminobenzoate -> Dihydropteroate + Water  (cytosol)
   Genes: g.207114.CDS.950

4. dihydrofolate synthase, EC 6.3.2.12, 6.3.2.17
   ATP + Dihydropteroate + L-glutamate(1-) -> ADP + 7,8-Dihydrofolate + proton + hydrogenphosphate  (cytosol)
   Genes: g.207114.CDS.1347 and g.207114.CDS.1347

5. dihydrofolate reductase
   7,8-Dihydrofolate + Nicotinamide adenine dinucleotide phosphate <-> Folate + Nicotinamide adenine dinucleotide phosphate - reduced  (cytosol)

6. tetrahydrofolate NAD oxidoreductase
   2 Nicotinamide adenine dinucleotide + 5,6,7,8-Tetrahydrofolate <-> Folate + proton + 2 Nicotinamide adenine dinucleotide - reduced  (cytosol)

7. tetrahydrofolate NADP oxidoreductase, reversed
   Folate + proton + 2 Nicotinamide adenine dinucleotide phosphate - reduced -> 2 Nicotinamide adenine dinucleotide phosphate + 5,6,7,8-Tetrahydrofolate  (cytosol)
   Genes: unknown gene

8. Dihydrofolate Reductase, EC 1.5.1.3
   7,8-Dihydrofolate + proton + Nicotinamide adenine dinucleotide phosphate - reduced <-> Nicotinamide adenine dinucleotide phosphate + 5,6,7,8-Tetrahydrofolate  (cytosol)

9. TetrahydrofolateL-glutamate gamma-ligase (ADP-forming), EC 6.3.2.17
   ATP + L-glutamate(1-) + 5,6,7,8-Tetrahydrofolate -> ADP + proton + hydrogenphosphate + Tetrahydrofolyl-[Glu](2)  (cytosol)
   Genes: g.207114.CDS.1347 and g.207114.CDS.1347

10. Formate-Tetrahydrofolate Ligase
   ATP + Formate + 5,6,7,8-Tetrahydrofolate -> 10-Formyltetrahydrofolate + ADP + hydrogenphosphate  (cytosol)
   Genes: g.207114.CDS.2544

11. Folylpolyglutamate Synthetase (10Fthf)
   10-Formyltetrahydrofolate + ATP + 4 L-glutamate(1-) -> 10-formyltetrahydrofolate-[Glu](5) + ADP + 3 Water + proton + hydrogenphosphate  (cytosol)
   Genes: g.207114.CDS.1347 and g.207114.CDS.1347

12. formyltetrahydrofolate deformylase, EC 3.5.1.10
   10-Formyltetrahydrofolate + Water -> Formate + proton + 5,6,7,8-Tetrahydrofolate  (cytosol)

13. Glutamate formiminotransferase (EC 2.1.2.5) @ Glutamate formyltransferase
   5-Formiminotetrahydrofolate + L-glutamate(1-) <-> N-Formimidoyl-L-glutamate + proton + 5,6,7,8-Tetrahydrofolate  (cytosol)
   Genes: g.207114.CDS.1611 or g.207114.CDS.1013

14. Glycine Cleavage System, EC 1.4.4.2, 1.8.1.4, 2.1.2.10
   Glycine + Nicotinamide adenine dinucleotide + 5,6,7,8-Tetrahydrofolate -> carbon dioxide + 5,10-Methylenetetrahydrofolate + Nicotinamide adenine dinucleotide - reduced + Ammonium  (cytosol)
   Genes: g.207114.CDS.2802

15. methylenetetrahydrofolate reductase NADPH2
   5-Methyltetrahydrofolate + Nicotinamide adenine dinucleotide phosphate <-> 2 proton + 5,10-Methylenetetrahydrofolate + Nicotinamide adenine dinucleotide phosphate - reduced  (cytosol)
   Genes: g.207114.CDS.53

16. Methylenetetrahydrofolate Dehydrogenase (NADP), EC 1.5.1.5
   5,10-Methylenetetrahydrofolate + Nicotinamide adenine dinucleotide phosphate <-> 5,10-Methenyltetrahydrofolate + Nicotinamide adenine dinucleotide phosphate - reduced  (cytosol)
   Genes: g.207114.CDS.1344 and g.207114.CDS.1344

17. aminomethyltransferase
   5-formyltetrahydrofolate(2-) + proton <-> Water + 5,10-Methenyltetrahydrofolate  (cytosol)
   Genes: g.207114.CDS.2802

18. Methenyltetrahydrofolate Cyclohydrolase, EC 1.5.1.15, 3.5.4.9
   Water + 5,10-Methenyltetrahydrofolate <-> 10-Formyltetrahydrofolate + proton  (cytosol)
   Genes: g.207114.CDS.2544 or (g.207114.CDS.1344 and g.207114.CDS.1344)

19. Methylenetetrahydrofolate Dehydrogenase (NAD), EC 1.5.1.15
   5,10-Methylenetetrahydrofolate + Nicotinamide adenine dinucleotide <-> 5,10-Methenyltetrahydrofolate + Nicotinamide adenine dinucleotide - reduced  (cytosol)

20. 5-Methyltetrahydrofolate:NAD+ Oxidoreductase / Ec:1.5.1.20
   5-Methyltetrahydrofolate + Nicotinamide adenine dinucleotide <-> 2 proton + 5,10-Methylenetetrahydrofolate + Nicotinamide adenine dinucleotide - reduced  (cytosol)
   Genes: g.207114.CDS.53

21. dihydropteroate synthase, EC 2.5.1.15
   2-Amino-4-hydroxy-6-hydroxymethyl-7,8-dihydropteridine diphosphate + 4-Aminobenzoate -> Dihydropteroate + Diphosphate  (cytosol)
   Genes: g.207114.CDS.950

22. alkaline phosphatase (Dihydroneopterin), EC 3.1.3.1
   7,8-dihydroneopterin 3-triphosphate(4-) + 3 Water -> Dihydroneopterin + 2 proton + 3 hydrogenphosphate  (cytosol)
   Genes: g.207114.CDS.2787

23. dihydroneopterin aldolase
   Dihydroneopterin -> 2-Amino-4-hydroxy-6-hydroxymethyl-7,8-dihydropteridine + glycolaldehyde  (cytosol)

24. 2-amino-4-hydroxy-6-hydroxymethyldihydropteridine diphosphokinase
   2-Amino-4-hydroxy-6-hydroxymethyl-7,8-dihydropteridine + ATP -> 2-Amino-4-hydroxy-6-hydroxymethyl-7,8-dihydropteridine diphosphate + AMP + proton  (cytosol)
   Genes: g.207114.CDS.1681

25. Dihydroneopterin triphosphate pyrophosphatase, EC 3.6.1.67
   7,8-dihydroneopterin 3-triphosphate(4-) + Water -> Dihydroneopterin monophosphate + proton + Diphosphate  (cytosol)

26. Dihydroneopterin monophosphate dephosphorylase, EC 3.6.1, 3.6.1.-
   Dihydroneopterin monophosphate + Water -> Dihydroneopterin + hydrogenphosphate  (cytosol)

27. 5-Formethyltetrahydrofolate Cyclo-Ligase, EC 6.3.3.2
   5-formyltetrahydrofolate(2-) + ATP -> ADP + 5,10-Methenyltetrahydrofolate + hydrogenphosphate  (cytosol)
   Genes: g.207114.CDS.2450

28. GTP 7, 8-8, 9-Dihydrolase, EC 3.5.4.16
   GTP + Water -> Formamidopyrimidine nucleoside triphosphate  (cytosol)
   Genes: g.207114.CDS.99 or g.207114.CDS.699

29. Formamidopyrimidine Nucleoside Triphosphate 7, 8-8, 9-Dihydrolase, EC 3.5.4.16
   Formamidopyrimidine nucleoside triphosphate + Water -> 2,5-Diaminopyrimidine nucleoside triphosphate + Formate + proton  (cytosol)
   Genes: g.207114.CDS.99 or g.207114.CDS.699

30. GTP 7, 8-8, 9-Dihydrolase, EC 3.5.4.16
   2,5-Diaminopyrimidine nucleoside triphosphate -> 2,5-Diamino-6-(5-triphosphoryl-3,4-trihydroxy-2-oxopentyl)- amino-4-oxopyrimidine  (cytosol)
   Genes: g.207114.CDS.99 or g.207114.CDS.699

31. 2-Amino-4-Hydroxy-6- (Erythro-1, 2, 3-Trihydroxypropyl) Dihydropteridine Triphosphate 7, 8-8, 9-Dihydrolase, EC 3.5.4.16
   7,8-dihydroneopterin 3-triphosphate(4-) + Water -> 2,5-Diamino-6-(5-triphosphoryl-3,4-trihydroxy-2-oxopentyl)- amino-4-oxopyrimidine  (cytosol)
   Genes: g.207114.CDS.99 or g.207114.CDS.699